GCF_051064475.1 (pascalaldo/bigg_models_data): Valine, leucine and isoleucine degradation
Organism: an organism or community that the file does not name
3 reactions and 3 genes.
The model file names no subsystems; reactions are grouped by the subsystem or pathway that their identifiers have in BiGG, VMH, KEGG or MetaCyc, so a group may be only a fragment of its pathway.

- Trans-2-Methylbut-2-enoyl-CoA + H2O -> (S)-3-Hydroxy-2-methylbutyryl-CoA in the cytosol. 2 Methylprop 2 enoyl CoA  2 Methylbut 2 enoyl CoA (EC 4.2.1.17), encoded by CLOINNGCF_051064475_13215. Rhea 31119, 31120; KEGG R04204; MetaNetX MNXR97894.
- (S)-3-Hydroxy-2-methylbutyryl-CoA + NAD+ <-> 2-Methyl-3-acetoacetyl-CoA + H+ + NADH in the cytosol. 3 hydroxyacyl CoA dehydrogenase  2 Methylacetoacetyl CoA (EC 1.1.1.178, 1.1.1.35), encoded by CLOINNGCF_051064475_12125. Rhea 13281, 13282; KEGG R04203; MetaNetX MNXR100550.
- 2-Methyl-3-acetoacetyl-CoA + CoA -> Acetyl-CoA + Propanoyl-CoA in the cytosol. 2-Methylacetyl-CoA thiolase (EC 2.3.1.16, 2.3.1.9), encoded by CLOINNGCF_051064475_13190. Rhea 30719, 30720; KEGG R00927; MetaNetX MNXR95195.

Genes: CLOINNGCF_051064475_13215, CLOINNGCF_051064475_12125, CLOINNGCF_051064475_13190